Vitamin B6 metabolism in Rattus norvegicus
Subsystem of Path2Models BMID000000140404, a genome-scale metabolic model of Rattus norvegicus. It holds 13 reactions and 10 genes.
The model assigns no subsystems; reactions are grouped by the KEGG pathway of their KEGG reaction, so a group may be only a fragment of its pathway. Arrows are two-way because the pipeline did not curate directions.

reaction | equation | compartment | EC | gene rule | PMID
MNXR4532_i: Pyridoxamine-5'-phosphate:oxygen oxidoreductase (deaminating) | H2O + pyridoxamine 5'-phosphate(1-) + dioxygen <=> NH4(+) + pyridoxal 5'-phosphate + hydrogen peroxide | intracellular | 1.4.3.5 | Pnpo | -
MNXR14875_i: Pyridoxamine:oxygen oxidoreductase (deaminating) | H2O + dioxygen + pyridoxaminium(1+) <=> NH4(+) + hydrogen peroxide + pyridoxal | intracellular | 1.4.3.5 | Pnpo | -
MNXR4537_i: pyridoxal:oxygen 4-oxidoreductase | H2O + pyridoxal + dioxygen <=> H(+) + 4-pyridoxate + hydrogen peroxide | intracellular | 1.2.3.1, 1.2.3.8 | Aox2 or Aox4 or Aox3 or Aox1 | -
MNXR4543_i: pyridoxal-5'-phosphate phosphohydrolase | pyridoxal + phosphate <=> pyridoxal 5'-phosphate + H2O | intracellular | 3.1.3.74 | Phospho2 or Pdxp or Pdxkl1 or Pdxk | -
MNXR4538_i: ATP:pyridoxal 5'-phosphotransferase | H(+) + pyridoxal 5'-phosphate + ADP <=> ATP + pyridoxal | intracellular | 2.7.1.35 | Pdxkl1 or Pdxk or Phospho2 or Pdxp | -
MNXR4540_i: Pyridoxine:oxygen oxidoreductase (deaminating) | dioxygen + pyridoxine <=> hydrogen peroxide + pyridoxal | intracellular | 1.1.3.12, 1.4.3.5 | Pnpo | -
MNXR6914_i: Pyridoxine:NADP+ 4-oxidoreductase | H(+) + pyridoxal + NADPH <=> pyridoxine + NADP(+) | intracellular | 1.1.1.65 | Pnpo | -
MNXR4141_i: pyridoxine-5'-phosphate phosphohydrolase | H2O + pyridoxine 5'-phosphate(2-) <=> pyridoxine + phosphate | intracellular | 3.1.3.74 | Phospho2 or Pdxp or Pdxkl1 or Pdxk | -
MNXR4539_i: ATP:pyridoxine 5'-phosphotransferase | H(+) + pyridoxine 5'-phosphate(2-) + ADP <=> ATP + pyridoxine | intracellular | 2.7.1.-, 2.7.1.35 | Pdxkl1 or Pdxk or Phospho2 or Pdxp | -
MNXR4138_i: Pyridoxine 5-phosphate:oxygen oxidoreductase | dioxygen + pyridoxine 5'-phosphate(2-) <=> pyridoxal 5'-phosphate + hydrogen peroxide | intracellular | 1.4.3.5 | Pnpo | -
MNXR3064_i: pyridoxamine-5'-phosphate phosphohydrolase | H2O + pyridoxamine 5'-phosphate(1-) <=> pyridoxaminium(1+) + phosphate | intracellular | 3.1.3.74 | Phospho2 or Pdxp or Pdxkl1 or Pdxk | -
MNXR4534_i: ATP:pyridoxal 5'-phosphotransferase | H(+) + pyridoxamine 5'-phosphate(1-) + ADP <=> ATP + pyridoxaminium(1+) | intracellular | 2.7.1.35 | Pdxkl1 or Pdxk or Phospho2 or Pdxp | -
MNXR32039_i: O-Phospho-4-hydroxy-L-threonine:2-oxoglutarate aminotransferase | 2-oxoglutarate + 4-(phosphonooxy)-L-threonine <=> (R)-3-hydroxy-2-oxo-4-(phosphonatoooxy)butanoate + L-glutamate | intracellular | 2.6.1.52 | Psat1 | -

Genes: Aox2, Aox4, Aox3, Aox1, Pnpo, Phospho2, Pdxp, Pdxkl1, Pdxk, Psat1